M_xanthus_V5_efflux_P_E_coli_1-3 (BondonMickael/M_xanthus-E_coli-Predation): Terpenoid backbone biosynthesis
Organism: an organism or community that the file does not name
10 reactions and 8 genes.
The model file names no subsystems; reactions are grouped by the subsystem or pathway that their identifiers have in BiGG, VMH, KEGG or MetaCyc, so a group may be only a fragment of its pathway.

1. (R)-Mevalonate:NADP+ oxidoreductase (CoA acylating) (rxn01501_c), EC 1.1.1.34
   CoA + Mevalonic acid + 2 NADP <=> 2 H+ + HMG-CoA + 2 NADPH  (cytosol)
   Genes: MXAN_5020
   Rhea 15992; KEGG R02082; MetaNetX MNXR107304, MNXR141048

2. ATP:(R)-mevalonate 5-phosphotransferase (rxn01607_c), EC 2.7.1.36
   ATP + Mevalonic acid => 5-phosphomevalonate + ADP + H+  (cytosol)
   Genes: MXAN_5019
   Rhea 17068; KEGG R02245; MetaNetX MNXR101495, MNXR141925

3. ATP:(R)-5-phosphomevalonate phosphotransferase (rxn02322_c), EC 2.7.4.2
   5-phosphomevalonate + ATP + H+ => 5-diphosphomevalonate + ADP  (cytosol)
   Genes: MXAN_5017
   Rhea 16344; KEGG R03245; MetaNetX MNXR103043

4. ATP:(R)-5-diphosphomevalonate carboxy-lyase (adding ATP; isopentenyl-diphosphate-forming) [c] (rxn00829_c), EC 4.1.1.33
   5-diphosphomevalonate + ATP => ADP + CO2 + Isopentenyldiphosphate + Phosphate  (cytosol)
   Genes: MXAN_5018
   Rhea 23735, 23733; KEGG R01121; MetaNetX MNXR97776

5. trans,trans-Farnesyl-diphosphate:isopentenyl-diphosphate farnesyltranstransferase [c] (rxn01486_c), EC 2.5.1.29
   Farnesyldiphosphate + Isopentenyldiphosphate => Geranylgeranyl diphosphate + H+ + PPi  (cytosol)
   Genes: MXAN_0894 and MXAN_4644
   Rhea 17654, 17656; KEGG R02061; MetaNetX MNXR99650

6. Isopentenyl-diphosphate delta3-delta2-isomerase (rxn00830_c), EC 5.3.3.2
   Isopentenyldiphosphate <=> DMAPP  (cytosol)
   Genes: MXAN_5021
   Rhea 23287; KEGG R01123; MetaNetX MNXR100796

7. Dimethylallyl-diphosphate:isopentenyl-diphosphate (rxn01213_c), EC 2.5.1.1
   DMAPP + Isopentenyldiphosphate => Geranyldiphosphate + H+ + PPi  (cytosol)
   Rhea 22411; KEGG R01658; MetaNetX MNXR97512

8. Geranyl-diphosphate:isopentenyl-diphosphate geranyltrans-transferase (rxn01466_c), EC 2.5.1.10
   Geranyldiphosphate + Isopentenyldiphosphate => Farnesyldiphosphate + H+ + PPi  (cytosol)
   Genes: MXAN_4644
   Rhea 19364; KEGG R02003; MetaNetX MNXR99634

9. (2E,6E)-farnesyl-diphosphate:isopentenyl-diphosphate farnesyltranstransferase (adding 5 isopentenyl units) [c] (rxn09037_c), EC 2.5.1.90
   Farnesyldiphosphate + 5 Isopentenyldiphosphate => 5 H+ + Farnesylfarnesylgeraniol + 5 PPi  (cytosol)
   Genes: MXAN_3678
   Rhea 27801, 27799; KEGG R09248; MetaNetX MNXR102153

10. PPTT (rxn03892_c), EC 2.5.1.-, 2.5.1.33
   Isopentenyldiphosphate + pendp => H+ + all-trans-Hexaprenyl diphosphate + PPi  (cytosol)
   Genes: MXAN_3678
   Rhea 22635; KEGG R05613; MetaNetX MNXR103150